One subsystem of GBS_model (Metcalf-Lab/GBScolonization2022), a genome-scale metabolic model of an organism or community that the file does not name: 73 reactions and 56 genes.
The model file names no subsystems; reactions are grouped by the subsystem or pathway that their identifiers have in BiGG, VMH, KEGG or MetaCyc, so a group may be only a fragment of its pathway.

1. 5-dehydro-D-gluconate reductase, EC 1.1.1.69
   5-Dehydro-D-gluconate + H+ + NADPH <-> D-Gluconate + NADP+  (cytosol)
   Genes: WP_000139173.1

2. Alpha-amylase
   1,4-alpha-D-glucan -> Maltohexaose  (cytosol)
   Genes: WP_000180582.1

3. Amylomaltase (maltohexaose), EC 2.4.1.25
   Maltose + Maltohexaose -> D-Glucose + Maltoheptaose  (cytosol)
   Genes: WP_000745455.1

4. Maltodextrin glucosidase (maltoheptaose), EC 3.2.1.20
   H2O + Maltoheptaose -> D-Glucose + Maltohexaose  (cytosol)
   Genes: WP_000716724.1

5. Maltodextrin glucosidase (maltohexaose), EC 3.2.1.20
   H2O + Maltohexaose -> D-Glucose + Maltopentaose  (cytosol)
   Genes: WP_000716724.1

6. Amylomaltase (maltopentaose), EC 2.4.1.25
   Maltose + Maltopentaose -> D-Glucose + Maltohexaose  (cytosol)
   Genes: WP_000745455.1

7. Maltodextrin phosphorylase (maltohexaose), EC 2.4.1.1
   Maltohexaose + Phosphate <-> D-Glucose 1-phosphate + Maltopentaose  (cytosol)
   Genes: WP_000197731.1

8. Maltodextrin phosphorylase (maltopentaose), EC 2.4.1.1
   Maltopentaose + Phosphate <-> D-Glucose 1-phosphate + Maltotetraose  (cytosol)
   Genes: WP_000197731.1

9. Maltodextrin phosphorylase (maltoheptaose), EC 2.4.1.1
   Maltoheptaose + Phosphate <-> D-Glucose 1-phosphate + Maltohexaose  (cytosol)
   Genes: WP_000197731.1

10. Phosphoglucomutase, EC 5.4.2.5
   D-Glucose 1-phosphate <-> D-Glucose 6-phosphate  (cytosol)
   Genes: WP_000416612.1 or WP_000521427.1 or WP_000736935.1 or WP_001106189.1

11. Amylomaltase (maltotetraose), EC 2.4.1.25
   Maltose + Maltotetraose -> D-Glucose + Maltopentaose  (cytosol)
   Genes: WP_000745455.1

12. Maltodextrin glucosidase (maltopentaose), EC 3.2.1.74
   H2O + Maltopentaose -> D-Glucose + Maltotetraose  (cytosol)
   Genes: WP_000716724.1

13. Maltodextrin glucosidase (maltotetraose)
   H2O + Maltotetraose -> D-Glucose + Maltotriose  (cytosol)
   Genes: WP_000716724.1

14. Amylomaltase (maltotriose), EC 2.4.1.25
   Maltose + Maltotriose -> D-Glucose + Maltotetraose  (cytosol)
   Genes: WP_000745455.1

15. Maltodextrin glucosidase (maltotriose), EC 3.2.1.20
   H2O + Maltotriose -> D-Glucose + Maltose  (cytosol)
   Genes: WP_000716724.1

16. Arbutin 6-phosphate glucohydrolase, EC 3.2.1.86
   Arbutin 6-phosphate + H2O -> D-Glucose 6-phosphate + Hydroquinone  (cytosol)

17. N-Acetylneuraminate lyase, EC 4.1.3.3
   N-Acetylneuraminate -> N-Acetyl-D-mannosamine + Pyruvate  (cytosol)
   Genes: WP_000654092.1

18. N-acetyl-D-mannosamine kinase, EC 2.7.1.60
   N-Acetyl-D-mannosamine + ATP -> N-Acetyl-D-mannosamine 6-phosphate + ADP + H+  (cytosol)
   Genes: WP_000301753.1

19. N-acetylmannosamine 6-phosphate epimerase, EC 5.1.3.9
   N-Acetyl-D-mannosamine 6-phosphate <-> N-Acetyl-D-glucosamine 6-phosphate  (cytosol)
   Genes: WP_001120330.1

20. N-acetylglucosamine-6-phosphate deacetylase, EC 3.5.1.25
   N-Acetyl-D-glucosamine 6-phosphate + H2O -> Acetate + D-Glucosamine 6-phosphate  (cytosol)
   Genes: WP_000170470.1

21. Glucosamine-6-phosphate deaminase, EC 3.5.99.6
   D-Glucosamine 6-phosphate + H2O -> D-Fructose 6-phosphate + Ammonium  (cytosol)
   Genes: WP_001263956.1

22. D-fructose 6-phosphate phosphatase
   D-Fructose 6-phosphate + H2O -> D-Fructose + Phosphate  (cytosol)
   Genes: WP_000594102.1 or WP_000598505.1

23. Hexokinase (D-fructose:ATP), EC 2.7.1.4
   ATP + D-Fructose -> ADP + D-Fructose 6-phosphate + H+  (cytosol)
   Genes: WP_000164274.1

24. Mannitol-1-phosphate 5-dehydrogenase, EC 1.1.1.17
   D-Mannitol 1-phosphate + NAD+ <-> D-Fructose 6-phosphate + H+ + NADH  (cytosol)

25. Mannose-6-phosphate isomerase, EC 5.3.1.8
   D-Mannose 6-phosphate <-> D-Fructose 6-phosphate  (cytosol)
   Genes: WP_001294263.1

26. L-fucose isomerase, EC 5.3.1.3
   D Arabinose <-> D-Ribulose  (cytosol)
   Genes: WP_001118379.1

27. Arginine deiminase, EC 3.5.3.6
   L-Arginine + H2O -> L-Citrulline + Ammonium  (cytosol)
   Genes: WP_000194844.1

28. L-ascorbate 6-phosphate lactonase, EC 3.1.1.-
   L-ascorbate-6-phosphate + H2O -> 3-keto-L-gulonate-6-phosphate + H+  (cytosol)
   Genes: WP_001134214.1

29. 3-keto-L-gulonate 6-phosphate decarboxylase, EC 4.1.1.85
   3-keto-L-gulonate-6-phosphate + H+ -> CO2 + L-Xylulose 5-phosphate  (cytosol)
   Genes: WP_000166859.1

30. L-xylulose 5-phosphate 3-epimerase, EC 5.1.3.22
   L-Xylulose 5-phosphate -> L-Ribulose 5-phosphate  (cytosol)
   Genes: WP_000197816.1 or WP_001129979.1

31. L-ribulose-phosphate 4-epimerase, EC 5.1.3.4
   L-Ribulose 5-phosphate <-> D-Xylulose 5-phosphate  (cytosol)
   Genes: WP_001129979.1

32. 6-phospho-beta-glucosidase
   H2O + 6pgg c -> D-Glucose 6-phosphate + D-Glucose  (cytosol)

33. Cytidine hydrolase, EC 3.2.2.8
   Cytidine + H2O -> Cytosine + D-Ribose  (cytosol)
   Genes: WP_001031097.1

34. Ribokinase, EC 2.7.1.15
   ATP + D-Ribose -> ADP + H+ + Alpha-D-Ribose 5-phosphate  (cytosol)
   Genes: WP_000065863.1

35. Phosphopentomutase, EC 5.4.2, 5.4.2.2, 5.4.2.7
   Alpha-D-Ribose 1-phosphate <-> Alpha-D-Ribose 5-phosphate  (cytosol)
   Genes: WP_000077187.1

36. Ribose 5-phosphate phosphatase
   H2O + Alpha-D-Ribose 5-phosphate -> Phosphate + D-Ribose  (cytosol)
   Genes: WP_000594102.1 or WP_000598505.1

37. Deoxyribokinase, EC 2.7.1.15
   ATP + Deoxyribose -> 2-Deoxy-D-ribose 5-phosphate + ADP + H+  (cytosol)
   Genes: WP_000065863.1

38. Deoxyribose-phosphate aldolase, EC 4.1.2.4
   2-Deoxy-D-ribose 5-phosphate -> Acetaldehyde + Glyceraldehyde 3-phosphate  (cytosol)
   Genes: WP_000453154.1

39. Aldehyde dehydrogenase (acetaldehyde, NAD), EC 1.2.1.5
   Acetaldehyde + H2O + NAD+ -> Acetate + 2 H+ + NADH  (cytosol)
   Genes: WP_000159911.1

40. Tagatose-bisphosphate aldolase, EC 4.1.2.40
   D-Tagatose 1,6-biphosphate <-> Dihydroxyacetone phosphate + Glyceraldehyde 3-phosphate  (cytosol)
   Genes: WP_000524687.1

41. Glycerol-3-phosphate dehydrogenase (NADP), EC 1.1.1.94
   Glycerol 3-phosphate + NADP+ <-> Dihydroxyacetone phosphate + H+ + NADPH  (cytosol)
   Genes: WP_000166106.1

42. Phosphopentomutase 2 (deoxyribose), EC 5.4.2.7
   2-Deoxy-D-ribose 1-phosphate <-> 2-Deoxy-D-ribose 5-phosphate  (cytosol)
   Genes: WP_000077187.1

43. Beta-fructofuranosidase, EC 3.2.1.26
   H2O + Sucrose 6-phosphate -> D-Fructose + D-Glucose 6-phosphate  (cytosol)
   Genes: WP_001053056.1

44. Fructose-1-phosphate kinase, EC 2.7.1.56
   ATP + D-Fructose 1-phosphate -> ADP + D-Fructose 1,6-bisphosphate + H+  (cytosol)
   Genes: WP_000640758.1

45. A-galactosidase (melibiose), EC 3.2.1.22
   H2O + Melibiose -> D-Galactose + D-Glucose  (cytosol)

46. Galactokinase, EC 2.7.1.6
   ATP + D-Galactose <-> ADP + Alpha-D-Galactose 1-phosphate + H+  (cytosol)

47. Galactitol-1-phosphate dehydrogenase, EC 1.1.1.251, 1.1.1.
   Galactitol 1-phosphate + NAD+ <-> H+ + NADH + D-Tagatose 6-phosphate  (cytosol)

48. Phosphofructokinase, EC 2.7.1.56
   ATP + D-Tagatose 6-phosphate -> ADP + H+ + D-Tagatose 1,6-biphosphate  (cytosol)
   Genes: WP_000604244.1 or WP_000820831.1

49. Glucuronate isomerase (D-glucuronate), EC 5.3.1.12
   D-Glucuronate <-> D-Fructuronate  (cytosol)
   Genes: WP_000143790.1

50. Mannonate oxidoreductase, EC 1.1.1.57
   D-Mannonate + NAD+ <-> D-Fructuronate + H+ + NADH  (cytosol)

51. Glucuronate isomerase (D-galacturonate), EC 5.3.1.12
   D-Galacturonate <-> D-Tagaturonate  (cytosol)
   Genes: WP_000143790.1

52. Hydroxypyruvate reductase (NADH), EC 1.1.1.81
   H+ + Hydroxypyruvate + NADH -> (R)-Glycerate + NAD+  (cytosol)
   Genes: WP_000358401.1

53. B-galactosidase, EC 3.2.1.23
   H2O + Lactose -> D-Galactose + D-Glucose  (periplasm)

54. D-mannonate hydrolyase, EC 4.2.1.8
   D-Mannonate -> 2-Dehydro-3-deoxy-D-gluconate + H2O  (cytosol)
   Genes: WP_000426044.1

55. 2-dehydro-3-deoxygluconokinase, EC 2.7.1.45
   2-Dehydro-3-deoxy-D-gluconate + ATP -> 2-Dehydro-3-deoxy-D-gluconate 6-phosphate + ADP + H+  (cytosol)
   Genes: WP_001062634.1

56. 2-Oxobutanoate formate lyase, EC 2.3.1.54
   2-Oxobutanoate + CoA -> Formate + Propanoyl-CoA  (cytosol)
   Genes: WP_000180537.1 or WP_000807700.1 or (WP_000166134.1 and WP_000180537.1) or (WP_000246708.1 and WP_000807700.1)

57. Pyruvate synthase
   2-Oxobutanoate + CoA + Ferredoxin (oxidized form 4:2) <-> CO2 + H+ + Propanoyl-CoA + Ferredoxin (reduced form 4:2)  (cytosol)

58. Phosphate acetyltransferase, EC 2.3.1.8
   Phosphate + Propanoyl-CoA -> CoA + Propanoyl phosphate  (cytosol)
   Genes: WP_001257100.1

59. Propionate kinase, EC 2.7.2.15
   ADP + Propanoyl phosphate <-> ATP + Propionate (n-C3:0)  (cytosol)
   Genes: WP_000047534.1

60. Acetate-CoA ligase (ADP-forming), EC 6.2.1.13
   ATP + CoA + Propionate (n-C3:0) -> ADP + Phosphate + Propanoyl-CoA  (cytosol)

61. Phosphoglycolate phosphatase, EC 3.1.3.18
   2-Phosphoglycolate + H2O -> Glycolate + Phosphate  (cytosol)
   Genes: WP_000416612.1 or WP_000736935.1 or WP_001106189.1

62. Phosphomannomutase, EC 5.4.2.8
   D-Mannose 1-phosphate <-> D-Mannose 6-phosphate  (cytosol)
   Genes: WP_000222543.1

63. Ribose 5-phosphate phosphatase
   H2O + Alpha-D-Ribose 5-phosphate -> Phosphate + D-Ribose  (periplasm)
   Genes: WP_000757296.1

64. Sucrose hydrolyzing enzyme, EC 3.2.1.48
   H2O + Sucrose -> D-Fructose + D-Glucose  (cytosol)
   Genes: WP_000716724.1 or WP_001053056.1

65. Trehalose-6-phosphate hydrolase, EC 3.2.1.93
   H2O + Alpha,alpha'-Trehalose 6-phosphate -> D-Glucose 6-phosphate + D-Glucose  (cytosol)
   Genes: WP_000151017.1

66. Alpha,alpha-trehalase (periplasm), EC 3.2.1.28
   H2O + Trehalose -> 2 D-Glucose  (periplasm)

67. UDPglucose 4-epimerase, EC 5.1.3.2
   UDPglucose <-> UDPgalactose  (cytosol)
   Genes: WP_000279626.1

68. Uridine hydrolase, EC 3.2.2.3
   H2O + Uridine -> D-Ribose + Uracil  (cytosol)
   Genes: WP_001031097.1

69. L-xylulokinase, EC 2.7.1.53
   ATP + L-Xylulose -> ADP + H+ + L-Xylulose 5-phosphate  (cytosol)
   Genes: WP_000222909.1

70. Dihydroxyacetone phosphotransferase, EC 2.7.1.121
   Dihydroxyacetone + Phosphoenolpyruvate -> Dihydroxyacetone phosphate + Pyruvate  (cytosol)
   Genes: (WP_000453282.1 and WP_000722647.1) or (WP_000453282.1 and WP_000722647.1 and WP_001279899.1)

71. Glycerol-3-phosphatase, EC 3.1.3.21
   Glycerol 3-phosphate + H2O -> Glycerol + Phosphate  (cytosol)
   Genes: WP_000594102.1 or WP_000598505.1

72. Glycerol dehydrogenase, EC 1.1.1.6
   Glycerol + NAD+ -> Dihydroxyacetone + H+ + NADH  (cytosol)
   Genes: WP_000210838.1 or WP_000862118.1

73. Glycerol kinase, EC 2.7.1.30
   ATP + Glycerol -> ADP + Glycerol 3-phosphate + H+  (cytosol)
   Genes: WP_000093527.1

Subsystem: Alternate Carbon Metabolism